Complex Alcohol Metabolism in Saccharomyces cerevisiae S288C
Subsystem of iMM904_peroxisome_fbc2 (silicolife/yeastchassis), a genome-scale metabolic model of Saccharomyces cerevisiae S288C. It holds 27 reactions and 18 genes.

- 3 Carboxy 2 hydroxy 4 methylpentanoate + S Adenosyl L methionine => 3 isopropylmalate methyl ester + S Adenosyl L homocysteine in the cytosol. 3 Isopropylmalate 3 methyltransferase (EC 2.1.1.145), encoded by TMT1 [YER175C].
- 3 Methyl 2 oxobutanoate + H => 2 methylpropanal + CO2 in the cytosol. 3 Methyl 2 oxobutanoate decarboxylase (EC 4.1.1.72), encoded by PDC6 [YGR087C] or PDC1 [YLR044C] or PDC5 [YLR134W].
- 2 methylpropanal + H + Nicotinamide adenine dinucleotide reduced => isobutyl alcohol + NAD+ in the cytosol. aldehyde dehydrogenase isobutyl alcohol NAD (EC 1.1.1.1), encoded by ADH5 [YBR145W] or SFA1 [YDL168W] or ADH4 [YGL256W] or ADH2 [YMR303C] or ADH1 [YOL086C].
- Acetyl CoA + isobutyl alcohol => CoA + isobutyl acetate in the cytosol. Alcohol Acetyltransferase isobutyl alcohol (EC 2.3.1.84), encoded by ATF2 [YGR177C] or ATF1 [YOR377W].
- H2O + isobutyl acetate => Acetate + H + isobutyl alcohol in the cytosol. Isobutyl acetate hydrolyzing esterase (EC 3.1), encoded by IAH1 [YOR126C].
- 2 methylpropanal + H + Nicotinamide adenine dinucleotide phosphate reduced => isobutyl alcohol + NADP+ in the cytosol. aldehyde dehydrogenase isobutyl alcohol NADP (EC 1.1.1, 1.1.1.1, 1.1.1.21), encoded by CSG2 [YBR036C] or ADH6 [YMR318C].
- S 3 Methyl 2 oxopentanoate + H => 2 methylbutyraldehyde + CO2 in the cytosol. 3 Methyl 2 oxopentanoate decarboxylase (EC 4.1.1.72), encoded by THI3 [YDL080C] or ARO10 [YDR380W] or PDC6 [YGR087C] or PDC1 [YLR044C] or PDC5 [YLR134W].
- 2 methylbutyraldehyde + H + Nicotinamide adenine dinucleotide reduced => 2 methyl 1 butanol + NAD+ in the cytosol. aldehyde dehydrogenase 2 methylbutanol NAD (EC 1.1.1.1, 1.1.1.2), encoded by ADH5 [YBR145W] or SFA1 [YDL168W] or ADH4 [YGL256W] or ADH2 [YMR303C] or ADH1 [YOL086C].
- 2 methyl 1 butanol + Acetyl CoA => 2 methylbutyl acetate + CoA in the cytosol. Alcohol Acetyltransferase 2 methylbutanol (EC 2.3.1.84), encoded by ATF2 [YGR177C] or ATF1 [YOR377W].
- 2 methylbutyraldehyde + H + Nicotinamide adenine dinucleotide phosphate reduced => 2 methyl 1 butanol + NADP+ in the cytosol. aldehyde dehydrogenase 2 methylbutanol NADP (EC 1.1.1.2, 1.1.1.21), encoded by CSG2 [YBR036C] or YPR1 [YDR368W] or ADH6 [YMR318C].
- 4 Methyl 2 oxopentanoate + H => 3 Methylbutanal + CO2 in the cytosol. 4 Methyl 2 oxopentanoate decarboxylase (EC 4.1.1.1), encoded by THI3 [YDL080C] or ARO10 [YDR380W].
- 3 Methylbutanal + H + Nicotinamide adenine dinucleotide reduced => Isoamyl alcohol + NAD+ in the cytosol. aldehyde dehydrogenase isoamyl alcohol NAD (EC 1.1.1.1, 1.1.1.265), encoded by ADH5 [YBR145W] or SFA1 [YDL168W] or ADH4 [YGL256W] or ADH2 [YMR303C] or ADH1 [YOL086C].
- Acetyl CoA + Isoamyl alcohol => CoA + isoamyl acetate in the cytosol. Alcohol Acetyltransferase isoamyl alcohol (EC 2.3.1.84), encoded by ATF2 [YGR177C] or ATF1 [YOR377W].
- H2O + isoamyl acetate => Acetate + H + Isoamyl alcohol in the cytosol. Isoamyl acetate hydrolyzing esterase (EC 3.1), encoded by IAH1 [YOR126C].
- 3 Methylbutanal + H + Nicotinamide adenine dinucleotide phosphate reduced => Isoamyl alcohol + NADP+ in the cytosol. aldehyde dehydrogenase isoamyl alcohol NADP (EC 1.1.1.265), encoded by CSG2 [YBR036C] or ADH6 [YMR318C].
- 2 methylbutyraldehyde + H + Nicotinamide adenine dinucleotide reduced => 2 methyl 1 butanol + NAD+ in the mitochondria. aldehyde dehydrogenase 2 methylbutanol NAD mitochondrial (EC 1.1.1.1, 1.1.1.2), encoded by ADH3 [YMR083W].
- 2 methylpropanal + H + Nicotinamide adenine dinucleotide reduced => isobutyl alcohol + NAD+ in the mitochondria. aldehyde dehydrogenase isobutyl alcohol NAD mitochondrial (EC 1.1.1.1), encoded by ADH3 [YMR083W].
- 3 Methylbutanal + H + Nicotinamide adenine dinucleotide reduced => Isoamyl alcohol + NAD+ in the mitochondria. aldehyde dehydrogenase isoamyl alcohol NAD mitochondrial (EC 1.1.1.1, 1.1.1.265), encoded by ADH3 [YMR083W].
- H + Nicotinamide adenine dinucleotide reduced + Phenylacetaldehyde => 2 phenylethanol + NAD+ in the mitochondria. aldehyde dehydrogenase 2 phenylethanol NAD mitochondrial (EC 1.1.1.1, 1.1.1.90), encoded by ADH3 [YMR083W].
- H + Indole 3 acetaldehyde + Nicotinamide adenine dinucleotide reduced => Indole 3 ethanol + NAD+ in the cytosol. aldehyde dehydrogenase tryptophol NAD (EC 1.1.1.190), encoded by ADH5 [YBR145W] or SFA1 [YDL168W] or ADH4 [YGL256W] or ADH2 [YMR303C] or ADH1 [YOL086C].
- H + Indole 3 acetaldehyde + Nicotinamide adenine dinucleotide reduced => Indole 3 ethanol + NAD+ in the mitochondria. aldehyde dehydrogenase tryptophol NAD mitochondrial (EC 1.1.1.190), encoded by ADH3 [YMR083W].
- H + Phenylpyruvate => CO2 + Phenylacetaldehyde in the cytosol. Phenylpyruvate decarboxylase (EC 4.1.1.-, 4.1.1.43), encoded by ARO10 [YDR380W] or PDC6 [YGR087C] or PDC1 [YLR044C] or PDC5 [YLR134W].
- H + Nicotinamide adenine dinucleotide reduced + Phenylacetaldehyde => 2 phenylethanol + NAD+ in the cytosol. aldehyde dehydrogenase 2 phenylethanol NAD (EC 1.1.1.1, 1.1.1.90), encoded by ADH5 [YBR145W] or SFA1 [YDL168W] or ADH4 [YGL256W] or ADH2 [YMR303C] or ADH1 [YOL086C].
- 2 phenylethanol + Acetyl CoA => CoA + Phenethyl acetate in the cytosol. Alcohol Acetyltransferase Phenylethanol alcohol (EC 2.3.1.84), encoded by ATF2 [YGR177C] or ATF1 [YOR377W].
- H + Nicotinamide adenine dinucleotide phosphate reduced + Phenylacetaldehyde => 2 phenylethanol + NADP+ in the cytosol. aldehyde dehydrogenase 2 phenylethanol NADP (EC 1.1.1, 1.1.1.21), encoded by CSG2 [YBR036C] or ADH6 [YMR318C].
- Acetic ester + H2O => Acetate + Ethanol + H in the cytosol. Ethyl acetate hydrolyzing esterase, encoded by IAH1 [YOR126C].
- Acetyl CoA + Ethanol => Acetic ester + CoA in the cytosol. Alcohol Acetyltransferase ethanol (EC 2.3.1.84), encoded by ATF2 [YGR177C] or ATF1 [YOR377W].